AGORA2 Staphylococcus aureus PPUKM 261 2009: genome-scale metabolic model of Staphylococcus aureus PPUKM 261 2009 (version 2.01)
AGORA2 reconstructs the metabolism of human-associated microbes: drafts from KBase/ModelSEED refined with the DEMETER pipeline (Heinken et al. 2023, PMID 36658342).

The model has 1384 reactions, 1166 metabolites and 808 genes. Metabolites by compartment: cytosol 1003, extracellular space 163.

Subsystems (reactions, genes):
- Exchange/demand reaction: 181, 105
- Transport, extracellular: 177, 136
- Glycerophospholipid metabolism: 160, 20
- Fatty acid synthesis: 124, 7
- Cell wall biosynthesis: 74, 29
- Nucleotide interconversion: 67, 33
- Valine, leucine, and isoleucine metabolism: 34, 24
- Glycolysis/gluconeogenesis: 32, 32
- Ubiquinone and other terpenoid-quinone biosynthesis: 24, 11
- Folate metabolism: 23, 20
- Pyrimidine synthesis: 23, 14
- Glycine, serine, alanine, and threonine metabolism: 22, 24
- Pyruvate metabolism: 21, 25
- Arginine and proline metabolism: 20, 21
- Pentose phosphate pathway: 20, 18
- Citric acid cycle: 19, 23
- Methionine and cysteine metabolism: 19, 21
- Peptide metabolism: 18, 3
- Histidine metabolism: 16, 15
- Reactions with no subsystem: 15, 23
- Vitamin B2 metabolism: 14, 13
- Aminosugar metabolism: 13, 16
- Vitamin B12 metabolism: 12, 3
- Terpenoid backbone biosynthesis: 12, 5
- CoA synthesis: 11, 11
- Purine synthesis: 11, 11
- Phenylalanine metabolism: 11, 12
- Pyrimidine catabolism: 10, 4
- NAD metabolism: 10, 8
- Purine catabolism: 9, 8
- Galactose metabolism: 9, 8
- Tryptophan metabolism: 9, 12
- Fatty acid oxidation: 9, 5
- Heme synthesis: 9, 8
- Thiamine metabolism: 9, 9
- Urea cycle: 8, 8
- Alanine and aspartate metabolism: 8, 9
- Lysine metabolism: 7, 10
- Drug metabolism: 7, 5
- Glutamate metabolism: 7, 8
- Glutathione metabolism: 6, 4
- Fructose and mannose metabolism: 6, 6
- Glyoxylate and dicarboxylate metabolism: 6, 7
- Propanoate metabolism: 5, 5
- Butanoate metabolism: 5, 5
- Biotin metabolism: 5, 6
- Cholesterol metabolism: 5, 4
- Unassigned: 5, 3
- Beta-alanine metabolism: 4, 3
- Nucleotide salvage pathway: 4, 4
- Squalene and cholesterol synthesis: 4, 5
- Starch and sucrose metabolism: 4, 3
- Vitamin B6 metabolism: 3, 4
- Pentose and glucuronate interconversions: 3, 3
- Tetrahydrobiopterin metabolism: 3, 2
- Naphthalene degradation: 3, 1
- Inositol phosphate metabolism: 3, 1
- Tyrosine metabolism: 3, 5
- ROS detoxification: 3, 8
- Polycyclic aromatic hydrocarbon degradation: 2, 1
- Aminobenzoate degradation: 2, 2
- Methane metabolism: 2, 2
- Oxidative phosphorylation: 2, 6
- tRNA Charging: 2, 2
- Nitrogen metabolism: 2, 1
- Sulfur metabolism: 2, 4
- Benzoate degradation: 1, 1
- Miscellaneous: 1, 0
- Selenoamino acid metabolism: 1, 1
- Biosynthesis of siderophore group nonribosomal peptides: 1, 1
- Lipoate metabolism: 1, 1
- Others: 1, 1